Pathway: Phenylalanine metabolism - Lactiplantibacillus plantarum subsp. plantarum P-8
KEGG pathway lpr00360
Organism: Lactiplantibacillus plantarum subsp. plantarum P-8 (Prokaryotes > Bacteria > Bacilli > Lactiplantibacillus)
Projected from a reference pathway through KEGG orthologs, so not all of it need apply to this organism.
Class: Metabolism > Amino acid metabolism

[Reactions]
* Phenylpyruvate <=> L-Phenylalanine. L-Phenylalanine + 2-Oxoglutarate <=> Phenylpyruvate + L-Glutamate (R00694, EC 2.6.1.9). Catalysed by histidinol-phosphate aminotransferase: LBP_cg2099.
* Phenylethyl alcohol <=> Phenylacetaldehyde. Phenylethyl alcohol + NAD+ <=> Phenylacetaldehyde + NADH + H+ (R02611, EC 1.1.1.90). Catalysed by aryl-alcohol dehydrogenase: LBP_cg2497.
